Metabolic pathways - Campylobacter jejuni subsp. jejuni ICDCCJ07001 (part 2 of 5)
KEGG pathway cjn01100
Organism: Campylobacter jejuni subsp. jejuni ICDCCJ07001 (Prokaryotes > Bacteria > Campylobacterota > Campylobacter)
Projected from a reference pathway through KEGG orthologs, so not all of it need apply to this organism.

## Fatty acid biosynthesis, initiation (module M00082, complete in this genome)
(3) From the substrate of step 1: Acetyl-CoA <=> Acetyl-[acyl-carrier protein]. Reaction R01624. No gene is listed for this step.
(4) Acetyl-[acyl-carrier protein] + Malonyl-[acyl-carrier protein] <=> Acetoacetyl-[acp]. Acetyl-[acyl-carrier protein] + Malonyl-[acyl-carrier protein] <=> Acetoacetyl-[acp] + CO2 + Acyl-carrier protein (R04355, EC 2.3.1.179). Catalysed by 3-oxoacyl-[acyl-carrier-protein] synthase II: ICDCCJ07001_407.
- Alternative to steps 3-4: Acetyl-CoA + Malonyl-[acyl-carrier protein] <=> Acetoacetyl-[acp]. Acetyl-CoA + Malonyl-[acyl-carrier protein] <=> Acetoacetyl-[acp] + CoA + CO2 (R10707, EC 2.3.1.180). Catalysed by 3-oxoacyl-[acyl-carrier-protein] synthase III: ICDCCJ07001_1248, ICDCCJ07001_301.

## GDP-DDmanHep biosynthesis, sedoheptulose-7P => GDP-DDmanHep (module M01028, complete in this genome)
(1) Sedoheptulose 7-phosphate <=> D-glycero-alpha-D-manno-Heptose 7-phosphate (R09769, EC 5.3.1.28). Catalysed by D-sedoheptulose 7-phosphate isomerase: ICDCCJ07001_1107, ICDCCJ07001_1354.
(2) D-glycero-alpha-D-manno-Heptose 7-phosphate <=> D-glycero-alpha-D-manno-Heptose 1,7-bisphosphate. D-glycero-alpha-D-manno-Heptose 7-phosphate + ATP <=> D-glycero-alpha-D-manno-Heptose 1,7-bisphosphate + ADP (R09770, EC 2.7.1.168). Catalysed by D-glycero-alpha-D-manno-heptose-7-phosphate kinase: ICDCCJ07001_1356.
(3) D-glycero-alpha-D-manno-Heptose 1,7-bisphosphate <=> D-glycero-alpha-D-manno-Heptose 1-phosphate. D-glycero-alpha-D-manno-Heptose 1,7-bisphosphate + H2O <=> D-glycero-alpha-D-manno-Heptose 1-phosphate + Orthophosphate (R09771, EC 3.1.3.83). Catalysed by D-glycero-D-manno-heptose 1,7-bisphosphate phosphatase: ICDCCJ07001_1110.
(4) D-glycero-alpha-D-manno-Heptose 1-phosphate <=> GDP-D-glycero-alpha-D-manno-heptose. D-glycero-alpha-D-manno-Heptose 1-phosphate + GTP <=> GDP-D-glycero-alpha-D-manno-heptose + Diphosphate (R09772, EC 2.7.7.71). Catalysed by D-glycero-alpha-D-manno-heptose 1-phosphate guanylyltransferase: ICDCCJ07001_1353.

## Dissimilatory nitrate reduction, nitrate => ammonia (module M00530, complete in this genome)
(1) Nitrate <=> Nitrite. Nitrite + Acceptor + H2O <=> Nitrate + Reduced acceptor (R00798, EC 1.7.99.-). Catalysed by nitrate reductase (cytochrome): ICDCCJ07001_753; nitrate reductase (cytochrome), electron transfer subunit: ICDCCJ07001_756. Alternatively: 2 Ferrocytochrome + Nitrate <=> 2 Ferricytochrome + Nitrite + H2O (R03071, EC 1.9.6.1). Catalysed by nitrate reductase (cytochrome): ICDCCJ07001_753.
(2) Nitrite <=> Ammonia. Ammonia + 2 H2O + 6 Ferricytochrome c <=> Nitrite + 6 Ferrocytochrome c + 6 H+ (R05712, EC 1.7.2.2). Catalysed by nitrite reductase (cytochrome c-552): ICDCCJ07001_1291; cytochrome c nitrite reductase small subunit: ICDCCJ07001_1293.

## Phosphatidylethanolamine (PE) biosynthesis, PA => PS => PE (module M00093, complete in this genome)
(1) Phosphatidate <=> CDP-diacylglycerol. CTP + Phosphatidate <=> Diphosphate + CDP-diacylglycerol (R01799, EC 2.7.7.41). Catalysed by phosphatidate cytidylyltransferase: ICDCCJ07001_1279.
(2) CDP-diacylglycerol <=> Phosphatidylserine. CDP-diacylglycerol + L-Serine <=> CMP + Phosphatidylserine (R01800, EC 2.7.8.8). Catalysed by CDP-diacylglycerol---serine O-phosphatidyltransferase: ICDCCJ07001_1070.
(3) Phosphatidylserine <=> Phosphatidylethanolamine. Phosphatidylserine <=> Phosphatidylethanolamine + CO2 (R02055, EC 4.1.1.65). Catalysed by phosphatidylserine decarboxylase: ICDCCJ07001_1071, ICDCCJ07001_813.

## Arginine biosynthesis, ornithine => arginine (module M00844, complete in this genome)
(1) Carbamoyl phosphate + L-Ornithine <=> L-Citrulline. Carbamoyl phosphate + L-Ornithine <=> Orthophosphate + L-Citrulline (R01398, EC 2.1.3.3). Catalysed by ornithine carbamoyltransferase: ICDCCJ07001_952.
(2) L-Citrulline + L-Aspartate <=> N-(L-Arginino)succinate. ATP + L-Citrulline + L-Aspartate <=> AMP + Diphosphate + N-(L-Arginino)succinate (R01954, EC 6.3.4.5). Catalysed by argininosuccinate synthase: ICDCCJ07001_608.
(3) N-(L-Arginino)succinate <=> L-Arginine + Fumarate. N-(L-Arginino)succinate <=> Fumarate + L-Arginine (R01086, EC 4.3.2.1). Catalysed by argininosuccinate lyase: ICDCCJ07001_883.

## UDP-BacNAc4NAc biosynthesis, UDP-GlcNAc => UDP-BacNAc4NAc (module M01010, complete in this genome)
(1) UDP-N-acetyl-alpha-D-glucosamine <=> UDP-2-acetamido-4-dehydro-2,6-dideoxyglucose. UDP-N-acetyl-alpha-D-glucosamine <=> UDP-2-acetamido-4-dehydro-2,6-dideoxyglucose + H2O (R10266, EC 4.2.1.135). Catalysed by UDP-N-acetylglucosamine 4,6-dehydratase: ICDCCJ07001_1076.
(2) UDP-2-acetamido-4-dehydro-2,6-dideoxyglucose <=> UDP-2-acetamido-4-amino-2,4,6-trideoxy-alpha-D-glucose. UDP-2-acetamido-4-amino-2,4,6-trideoxy-alpha-D-glucose + 2-Oxoglutarate <=> UDP-2-acetamido-4-dehydro-2,6-dideoxyglucose + L-Glutamate (R04529, EC 2.6.1.34). Catalysed by UDP-N-acetylbacillosamine transaminase: ICDCCJ07001_1077.
(3) UDP-2-acetamido-4-amino-2,4,6-trideoxy-alpha-D-glucose <=> UDP-N,N'-diacetylbacillosamine. UDP-2-acetamido-4-amino-2,4,6-trideoxy-alpha-D-glucose + Acetyl-CoA <=> UDP-N,N'-diacetylbacillosamine + CoA (R10099, EC 2.3.1.203). Catalysed by UDP-N-acetylbacillosamine N-acetyltransferase: ICDCCJ07001_1078.

## Cysteine biosynthesis, serine => cysteine (module M00021, complete in this genome)
(1) L-Serine <=> O-Acetyl-L-serine. L-Serine + Acetyl-CoA <=> O-Acetyl-L-serine + CoA (R00586, EC 2.3.1.30). Catalysed by serine O-acetyltransferase: ICDCCJ07001_735.
(2) O-Acetyl-L-serine + Hydrogen sulfide <=> L-Cysteine. O-Acetyl-L-serine + Hydrogen sulfide <=> L-Cysteine + Acetate (R00897, EC 2.5.1.47). Catalysed by cysteine synthase: ICDCCJ07001_866.

## Phosphate acetyltransferase-acetate kinase pathway, acetyl-CoA => acetate (module M00579, complete in this genome)
(1) Acetyl-CoA <=> Acetyl phosphate. Acetyl-CoA + Orthophosphate <=> CoA + Acetyl phosphate (R00230, EC 2.3.1.8). Catalysed by phosphate acetyltransferase: ICDCCJ07001_625.
(2) Acetyl phosphate <=> Acetate. ATP + Acetate <=> ADP + Acetyl phosphate (R00315, EC 2.7.2.1). Catalysed by acetate kinase: ICDCCJ07001_626.

## Proline degradation, proline => glutamate (module M00970, complete in this genome)
(1) L-Proline <=> (S)-1-Pyrroline-5-carboxylate. L-Proline + Quinone <=> (S)-1-Pyrroline-5-carboxylate + Hydroquinone (R01253, EC 1.5.5.2). Catalysed by RHH-type transcriptional regulator, proline utilization regulon repressor / proline dehydrogenase / delta 1-pyrroline-5-carboxylate dehydrogenase: ICDCCJ07001_1429.
(2) (S)-1-Pyrroline-5-carboxylate <=> L-Glutamate 5-semialdehyde. L-Glutamate 5-semialdehyde <=> (S)-1-Pyrroline-5-carboxylate + H2O (R03314). Non-enzymatic.
(3) L-Glutamate 5-semialdehyde <=> L-Glutamate. L-Glutamate 5-semialdehyde + NADP+ + H2O <=> L-Glutamate + NADPH + H+ (R13148, EC 1.2.1.88). Catalysed by RHH-type transcriptional regulator, proline utilization regulon repressor / proline dehydrogenase / delta 1-pyrroline-5-carboxylate dehydrogenase: ICDCCJ07001_1429.

## UDP-Galf biosynthesis, UDP-Glc => UDP-Galf (module M01004, complete in this genome)
(1) UDP-glucose <=> UDP-alpha-D-galactose (R00291, EC 5.1.3.2). Catalysed by UDP-glucose 4-epimerase: ICDCCJ07001_1088, ICDCCJ07001_1371.
(2) UDP-alpha-D-galactose <=> UDP-alpha-D-galactofuranose (R00505, EC 5.4.99.9). Catalysed by UDP-galactopyranose mutase: ICDCCJ07001_1363, ICDCCJ07001_1370.

## Citrate cycle (TCA cycle, Krebs cycle) (module M00009, partly present)
(1) Acetyl-CoA + Oxaloacetate <=> Citrate. Reaction R00351 (ICDCCJ07001_1590), as in step 1 of module M00010.
(2) Citrate <=> Isocitrate. Reaction R01325 (ICDCCJ07001_804), as in step 2 of module M00010. Then: Reaction R01900 (ICDCCJ07001_804), as in step 2 of module M00010. Alternatively: Reaction R01324 (ICDCCJ07001_804), as in step 2 of module M00010.
(3) Isocitrate <=> 2-Oxoglutarate. Reaction R01899 (ICDCCJ07001_478), as in step 3 of module M00010. Then: Reaction R00268 (ICDCCJ07001_478), as in step 3 of module M00010. Alternatively: Reaction R00267 (ICDCCJ07001_478), as in step 3 of module M00010.
(4) 2-Oxoglutarate + Enzyme N6-(lipoyl)lysine => [Dihydrolipoyllysine-residue succinyltransferase] S-succinyldihydrolipoyllysine. Reaction R00621 then R03316 or R01700. No gene is listed for this step.
(5) [Dihydrolipoyllysine-residue succinyltransferase] S-succinyldihydrolipoyllysine => Succinyl-CoA + Enzyme N6-(dihydrolipoyl)lysine. Reaction R02570. No gene is listed for this step.
(6) Enzyme N6-(dihydrolipoyl)lysine <=> Enzyme N6-(lipoyl)lysine. Reaction R07618. No gene is listed for this step.
- Alternative to steps 4-5: 2-Oxoglutarate <=> Succinyl-CoA. 2 Reduced ferredoxin + Succinyl-CoA + CO2 + 2 H+ <=> 2 Oxidized ferredoxin + 2-Oxoglutarate + CoA (R01197, EC 1.2.7.11, 1.2.7.3). Catalysed by 2-oxoglutarate/2-oxoacid ferredoxin oxidoreductase subunit alpha: ICDCCJ07001_483; 2-oxoglutarate/2-oxoacid ferredoxin oxidoreductase subunit beta: ICDCCJ07001_484; 2-oxoglutarate ferredoxin oxidoreductase subunit delta: ICDCCJ07001_482; 2-oxoglutarate ferredoxin oxidoreductase subunit gamma: ICDCCJ07001_485.
(7) Succinyl-CoA <=> Succinate. ATP + Succinate + CoA <=> ADP + Orthophosphate + Succinyl-CoA (R00405, EC 6.2.1.5). Catalysed by succinyl-CoA synthetase alpha subunit: ICDCCJ07001_481; succinyl-CoA synthetase beta subunit: ICDCCJ07001_480.
(8) Succinate <=> Fumarate. Quinone + Succinate <=> Hydroquinone + Fumarate (R02164, EC 1.3.5.1). Catalysed by succinate dehydrogenase flavoprotein subunit: ICDCCJ07001_373; succinate dehydrogenase iron-sulfur subunit: ICDCCJ07001_404; succinate dehydrogenase cytochrome b subunit: ICDCCJ07001_405; succinate dehydrogenase iron-sulfur subunit: ICDCCJ07001_374; succinate dehydrogenase subunit C: ICDCCJ07001_372.
(9) Fumarate <=> (S)-Malate. (S)-Malate <=> Fumarate + H2O (R01082, EC 4.2.1.2). Catalysed by fumarate hydratase, class II: ICDCCJ07001_1300.
(10) (S)-Malate <=> Oxaloacetate. (S)-Malate + NAD+ <=> Oxaloacetate + NADH + H+ (R00342, EC 1.1.1.37). Catalysed by malate dehydrogenase: ICDCCJ07001_479. Alternatively: (S)-Malate + Quinone <=> Oxaloacetate + Hydroquinone (R00361, EC 1.1.5.4). Catalysed by malate dehydrogenase (quinone): ICDCCJ07001_360.

## Reductive citrate cycle (Arnon-Buchanan cycle) (module M00173, partly present)
(1) Acetyl-CoA <=> Pyruvate. 2 Reduced ferredoxin + Acetyl-CoA + CO2 + 2 H+ <=> 2 Oxidized ferredoxin + Pyruvate + CoA (R01196, EC 1.2.7.1, 1.2.7.11). Catalysed by 2-oxoglutarate/2-oxoacid ferredoxin oxidoreductase subunit alpha: ICDCCJ07001_483; 2-oxoglutarate/2-oxoacid ferredoxin oxidoreductase subunit beta: ICDCCJ07001_484; pyruvate-ferredoxin/flavodoxin oxidoreductase: ICDCCJ07001_1406. Alternatively: Pyruvate + CoA + Oxidized flavodoxin <=> Acetyl-CoA + CO2 + Reduced flavodoxin (R10866, EC 1.2.8.1). Catalysed by pyruvate-ferredoxin/flavodoxin oxidoreductase: ICDCCJ07001_1406.
(2) Pyruvate <=> Phosphoenolpyruvate. Reaction R00199 or R00206. No gene is listed for this step.
(3) Phosphoenolpyruvate <=> Oxaloacetate. Reaction R00345. No gene is listed for this step.
- Alternative to steps 2-3: Pyruvate <=> Oxaloacetate. ATP + Pyruvate + HCO3- <=> ADP + Orthophosphate + Oxaloacetate (R00344, EC 6.4.1.1). Catalysed by pyruvate carboxylase subunit A: ICDCCJ07001_999; pyruvate carboxylase subunit B: ICDCCJ07001_885.
(4) Oxaloacetate <=> (S)-Malate. Reaction R00342 (ICDCCJ07001_479), as in step 10 of module M00009.
(5) (S)-Malate <=> Fumarate. Reaction R01082 (ICDCCJ07001_1300), as in step 9 of module M00009.
(6) Fumarate <=> Succinate. Reaction R02164 (ICDCCJ07001_373, ICDCCJ07001_404, ICDCCJ07001_405, ICDCCJ07001_374, ICDCCJ07001_372), as in step 8 of module M00009.
(7) Succinate <=> Succinyl-CoA. Reaction R00405 (ICDCCJ07001_481, ICDCCJ07001_480), as in step 7 of module M00009.
(8) Succinyl-CoA <=> 2-Oxoglutarate. Reaction R01197 (ICDCCJ07001_483, ICDCCJ07001_484, ICDCCJ07001_482, ICDCCJ07001_485), as in the alternative to steps 4-5 of module M00009.
(9) 2-Oxoglutarate <=> Isocitrate. Reaction R00267 (ICDCCJ07001_478), as in step 3 of module M00010.
(10) Isocitrate <=> cis-Aconitate. Reaction R01900 (ICDCCJ07001_804), as in step 2 of module M00010.
(11) cis-Aconitate <=> Citrate. Reaction R01325 (ICDCCJ07001_804), as in step 2 of module M00010.
(12) Citrate <=> (3S)-Citryl-CoA. Reaction R01322. No gene is listed for this step.
(13) (3S)-Citryl-CoA <=> Oxaloacetate + Acetyl-CoA. Reaction R00354. No gene is listed for this step.

## De novo purine biosynthesis, PRPP + glutamine => IMP (module M00048, partly present)
(1) 5-Phospho-alpha-D-ribose 1-diphosphate + L-Glutamine <=> 5-Phosphoribosylamine. 5-Phosphoribosylamine + Diphosphate + L-Glutamate <=> L-Glutamine + 5-Phospho-alpha-D-ribose 1-diphosphate + H2O (R01072, EC 2.4.2.14). Catalysed by amidophosphoribosyltransferase: ICDCCJ07001_189.
(2) 5-Phosphoribosylamine <=> 5'-Phosphoribosylglycinamide. ATP + 5-Phosphoribosylamine + Glycine <=> ADP + Orthophosphate + 5'-Phosphoribosylglycinamide (R04144, EC 6.3.4.13). Catalysed by phosphoribosylamine---glycine ligase: ICDCCJ07001_1198.
(3) 5'-Phosphoribosylglycinamide <=> 5'-Phosphoribosyl-N-formylglycinamide. 10-Formyltetrahydrofolate + 5'-Phosphoribosylglycinamide <=> Tetrahydrofolate + 5'-Phosphoribosyl-N-formylglycinamide (R04325, EC 2.1.2.2). Catalysed by phosphoribosylglycinamide formyltransferase 1: ICDCCJ07001_180.
(4) 5'-Phosphoribosyl-N-formylglycinamide <=> 2-(Formamido)-N1-(5'-phosphoribosyl)acetamidine. ATP + 5'-Phosphoribosyl-N-formylglycinamide + L-Glutamine + H2O <=> ADP + Orthophosphate + 2-(Formamido)-N1-(5'-phosphoribosyl)acetamidine + L-Glutamate (R04463, EC 6.3.5.3). Catalysed by phosphoribosylformylglycinamidine synthase subunit PurQ / glutaminase: ICDCCJ07001_463; phosphoribosylformylglycinamidine synthase subunit PurL: ICDCCJ07001_920.
(5) 2-(Formamido)-N1-(5'-phosphoribosyl)acetamidine <=> Aminoimidazole ribotide. ATP + 2-(Formamido)-N1-(5'-phosphoribosyl)acetamidine <=> ADP + Orthophosphate + Aminoimidazole ribotide (R04208, EC 6.3.3.1). Catalysed by phosphoribosylformylglycinamidine cyclo-ligase: ICDCCJ07001_1448.
(6) Aminoimidazole ribotide <=> 5-Carboxyamino-1-(5-phospho-D-ribosyl)imidazole. Reaction R07404. No gene is listed for this step.
(7) 5-Carboxyamino-1-(5-phospho-D-ribosyl)imidazole <=> 1-(5-Phospho-D-ribosyl)-5-amino-4-imidazolecarboxylate (R07405, EC 5.4.99.18). Catalysed by 5-(carboxyamino)imidazole ribonucleotide mutase: ICDCCJ07001_638.
(8) 1-(5-Phospho-D-ribosyl)-5-amino-4-imidazolecarboxylate <=> 1-(5'-Phosphoribosyl)-5-amino-4-(N-succinocarboxamide)-imidazole. ATP + 1-(5-Phospho-D-ribosyl)-5-amino-4-imidazolecarboxylate + L-Aspartate <=> ADP + Orthophosphate + 1-(5'-Phosphoribosyl)-5-amino-4-(N-succinocarboxamide)-imidazole (R04591, EC 6.3.2.6). Catalysed by phosphoribosylaminoimidazole-succinocarboxamide synthase: ICDCCJ07001_462.
(9) 1-(5'-Phosphoribosyl)-5-amino-4-(N-succinocarboxamide)-imidazole <=> 1-(5'-Phosphoribosyl)-5-amino-4-imidazolecarboxamide. 1-(5'-Phosphoribosyl)-5-amino-4-(N-succinocarboxamide)-imidazole <=> Fumarate + 1-(5'-Phosphoribosyl)-5-amino-4-imidazolecarboxamide (R04559, EC 4.3.2.2). Catalysed by adenylosuccinate lyase: ICDCCJ07001_19.
(10) 1-(5'-Phosphoribosyl)-5-amino-4-imidazolecarboxamide <=> 1-(5'-Phosphoribosyl)-5-formamido-4-imidazolecarboxamide. 10-Formyltetrahydrofolate + 1-(5'-Phosphoribosyl)-5-amino-4-imidazolecarboxamide <=> Tetrahydrofolate + 1-(5'-Phosphoribosyl)-5-formamido-4-imidazolecarboxamide (R04560, EC 2.1.2.3). Catalysed by phosphoribosylaminoimidazolecarboxamide formyltransferase / IMP cyclohydrolase: ICDCCJ07001_918.
(11) 1-(5'-Phosphoribosyl)-5-formamido-4-imidazolecarboxamide <=> IMP. IMP + H2O <=> 1-(5'-Phosphoribosyl)-5-formamido-4-imidazolecarboxamide (R01127, EC 3.5.4.10). Catalysed by phosphoribosylaminoimidazolecarboxamide formyltransferase / IMP cyclohydrolase: ICDCCJ07001_918.

## Tetrahydrofolate biosynthesis, GTP => THF (module M00126, partly present)
(1) GTP <=> Formamidopyrimidine nucleoside triphosphate. Reaction R00428 (ICDCCJ07001_187, ICDCCJ07001_641), as in step 1 of module M00988.
(2) Formamidopyrimidine nucleoside triphosphate <=> 2,5-Diaminopyrimidine nucleoside triphosphate. Reaction R05046 (ICDCCJ07001_187, ICDCCJ07001_641), as in step 2 of module M00988.
(3) 2,5-Diaminopyrimidine nucleoside triphosphate <=> 2,5-Diamino-6-(5'-triphosphoryl-3',4'-trihydroxy-2'-oxopentyl)-amino-4-oxopyrimidine. Reaction R05048 (ICDCCJ07001_187, ICDCCJ07001_641), as in step 3 of module M00988.
(4) 2,5-Diamino-6-(5'-triphosphoryl-3',4'-trihydroxy-2'-oxopentyl)-amino-4-oxopyrimidine <=> 7,8-Dihydroneopterin 3'-triphosphate. Reaction R04639 (ICDCCJ07001_187, ICDCCJ07001_641), as in step 4 of module M00988.
(5) 7,8-Dihydroneopterin 3'-triphosphate <=> Dihydroneopterin phosphate. Reaction R04638. No gene is listed for this step.
(6) Dihydroneopterin phosphate <=> 7,8-Dihydroneopterin. Reaction R04621. No gene is listed for this step.
(7) 7,8-Dihydroneopterin <=> 6-(Hydroxymethyl)-7,8-dihydropterin. 7,8-Dihydroneopterin <=> Glycolaldehyde + 6-(Hydroxymethyl)-7,8-dihydropterin (R03504, EC 4.1.2.25). Catalysed by 7,8-dihydroneopterin aldolase/epimerase/oxygenase: ICDCCJ07001_325.
(8) 6-(Hydroxymethyl)-7,8-dihydropterin <=> 6-Hydroxymethyl-7,8-dihydropterin diphosphate. ATP + 6-(Hydroxymethyl)-7,8-dihydropterin <=> AMP + 6-Hydroxymethyl-7,8-dihydropterin diphosphate (R03503, EC 2.7.6.3). Catalysed by 2-amino-4-hydroxy-6-hydroxymethyldihydropteridine diphosphokinase: ICDCCJ07001_60.
(9) From the product of step 7: 6-(Hydroxymethyl)-7,8-dihydropterin <=> Dihydropteroate. 6-(Hydroxymethyl)-7,8-dihydropterin + 4-Aminobenzoate <=> Dihydropteroate + H2O (R03066, EC 2.5.1.15). Catalysed by dihydropteroate synthase: ICDCCJ07001_533.
(10) From the product of step 8: 6-Hydroxymethyl-7,8-dihydropterin diphosphate <=> Dihydropteroate. 6-Hydroxymethyl-7,8-dihydropterin diphosphate + 4-Aminobenzoate <=> Diphosphate + Dihydropteroate (R03067, EC 2.5.1.15). Catalysed by dihydropteroate synthase: ICDCCJ07001_533.
(11) Dihydropteroate <=> Dihydrofolate. ATP + Dihydropteroate + L-Glutamate <=> ADP + Orthophosphate + Dihydrofolate (R02237, EC 6.3.2.12, 6.3.2.17). Catalysed by dihydrofolate synthase / folylpolyglutamate synthase: ICDCCJ07001_1046.
(12) Dihydrofolate <=> Tetrahydrofolate. Reaction R00936 or R00939. No gene is listed for this step.

## KDO2-lipid A biosynthesis, Raetz pathway, LpxL-LpxM type (module M00060, partly present)
(1) UDP-N-acetyl-alpha-D-glucosamine <=> UDP-3-O-(3-hydroxytetradecanoyl)-N-acetylglucosamine. (3R)-3-Hydroxytetradecanoyl-[acyl-carrier protein] + UDP-N-acetyl-alpha-D-glucosamine <=> Acyl-carrier protein + UDP-3-O-(3-hydroxytetradecanoyl)-N-acetylglucosamine (R04567, EC 2.3.1.129). Catalysed by UDP-N-acetylglucosamine acyltransferase: ICDCCJ07001_251.
(2) UDP-3-O-(3-hydroxytetradecanoyl)-N-acetylglucosamine <=> UDP-3-O-(3-hydroxytetradecanoyl)-D-glucosamine. UDP-3-O-(3-hydroxytetradecanoyl)-N-acetylglucosamine + H2O <=> UDP-3-O-(3-hydroxytetradecanoyl)-D-glucosamine + Acetate (R04587, EC 3.5.1.108). Catalysed by UDP-3-O-[3-hydroxymyristoyl] N-acetylglucosamine deacetylase: ICDCCJ07001_125.
(3) UDP-3-O-(3-hydroxytetradecanoyl)-D-glucosamine <=> UDP-2,3-bis(3-hydroxytetradecanoyl)glucosamine. UDP-3-O-(3-hydroxytetradecanoyl)-D-glucosamine + (3R)-3-Hydroxytetradecanoyl-[acyl-carrier protein] <=> UDP-2,3-bis(3-hydroxytetradecanoyl)glucosamine + Acyl-carrier protein (R04550, EC 2.3.1.191). Catalysed by UDP-3-O-[3-hydroxymyristoyl] glucosamine N-acyltransferase: ICDCCJ07001_524.
(4) UDP-2,3-bis(3-hydroxytetradecanoyl)glucosamine <=> Lipid X. UDP-2,3-bis(3-hydroxytetradecanoyl)glucosamine + H2O <=> UMP + Lipid X (R04549, EC 3.6.1.54). Catalysed by UDP-2,3-diacylglucosamine hydrolase: ICDCCJ07001_263.
(5) UDP-2,3-bis(3-hydroxytetradecanoyl)glucosamine + Lipid X <=> Lipid A disaccharide. UDP-2,3-bis(3-hydroxytetradecanoyl)glucosamine + Lipid X <=> UDP + Lipid A disaccharide (R04606, EC 2.4.1.182). Catalysed by lipid-A-disaccharide synthase: ICDCCJ07001_265.
(6) Lipid A disaccharide <=> 2,3,2'3'-Tetrakis(3-hydroxytetradecanoyl)-D-glucosaminyl-1,6-beta-D-glucosamine 1,4'-bisphosphate. ATP + Lipid A disaccharide <=> ADP + 2,3,2'3'-Tetrakis(3-hydroxytetradecanoyl)-D-glucosaminyl-1,6-beta-D-glucosamine 1,4'-bisphosphate (R04657, EC 2.7.1.130). Catalysed by tetraacyldisaccharide 4'-kinase: ICDCCJ07001_784.
(7) 2,3,2'3'-Tetrakis(3-hydroxytetradecanoyl)-D-glucosaminyl-1,6-beta-D-glucosamine 1,4'-bisphosphate <=> 3-Deoxy-D-manno-octulosonyl-lipid IV(A). 2,3,2'3'-Tetrakis(3-hydroxytetradecanoyl)-D-glucosaminyl-1,6-beta-D-glucosamine 1,4'-bisphosphate + CMP-3-deoxy-D-manno-octulosonate <=> 3-Deoxy-D-manno-octulosonyl-lipid IV(A) + CMP (R04658, EC 2.4.99.12). Catalysed by 3-deoxy-D-manno-octulosonic-acid transferase: ICDCCJ07001_643.
(8) 3-Deoxy-D-manno-octulosonyl-lipid IV(A) <=> KDO2-lipid IVA. 3-Deoxy-D-manno-octulosonyl-lipid IV(A) + CMP-3-deoxy-D-manno-octulosonate <=> KDO2-lipid IVA + CMP (R05074, EC 2.4.99.13). Catalysed by 3-deoxy-D-manno-octulosonic-acid transferase: ICDCCJ07001_643.
(9) KDO2-lipid IVA <=> Lauroyl-KDO2-lipid IV(A). Dodecanoyl-[acyl-carrier protein] + KDO2-lipid IVA <=> Lauroyl-KDO2-lipid IV(A) + Acyl-carrier protein (R05146, EC 2.3.1.241). Catalysed by Kdo2-lipid IVA lauroyltransferase/acyltransferase: ICDCCJ07001_1092.
(10) Lauroyl-KDO2-lipid IV(A) <=> KDO2-lipid A. Reaction R05075. No gene is listed for this step.

## Lysine biosynthesis, succinyl-DAP pathway, aspartate => lysine (module M00016, partly present)
(1) L-Aspartate <=> 4-Phospho-L-aspartate. ATP + L-Aspartate <=> ADP + 4-Phospho-L-aspartate (R00480, EC 2.7.2.4). Catalysed by aspartate kinase: ICDCCJ07001_530.
(2) 4-Phospho-L-aspartate <=> L-Aspartate 4-semialdehyde. L-Aspartate 4-semialdehyde + Orthophosphate + NADP+ <=> 4-Phospho-L-aspartate + NADPH + H+ (R02291, EC 1.2.1.11). Catalysed by aspartate-semialdehyde dehydrogenase: ICDCCJ07001_984.
(3) L-Aspartate 4-semialdehyde <=> (2S,4S)-4-Hydroxy-2,3,4,5-tetrahydrodipicolinate. L-Aspartate 4-semialdehyde + Pyruvate <=> (2S,4S)-4-Hydroxy-2,3,4,5-tetrahydrodipicolinate + H2O (R10147, EC 4.3.3.7). Catalysed by 4-hydroxy-tetrahydrodipicolinate synthase: ICDCCJ07001_779.
(4) (2S,4S)-4-Hydroxy-2,3,4,5-tetrahydrodipicolinate <=> 2,3,4,5-Tetrahydrodipicolinate. 2,3,4,5-Tetrahydrodipicolinate + NAD+ + H2O <=> (2S,4S)-4-Hydroxy-2,3,4,5-tetrahydrodipicolinate + NADH + H+ (R04198, EC 1.17.1.8). Catalysed by 4-hydroxy-tetrahydrodipicolinate reductase: ICDCCJ07001_190. Alternatively: 2,3,4,5-Tetrahydrodipicolinate + NADP+ + H2O <=> (2S,4S)-4-Hydroxy-2,3,4,5-tetrahydrodipicolinate + NADPH + H+ (R04199, EC 1.17.1.8). Catalysed by 4-hydroxy-tetrahydrodipicolinate reductase: ICDCCJ07001_190.
(5) 2,3,4,5-Tetrahydrodipicolinate <=> N-Succinyl-2-L-amino-6-oxoheptanedioate. Succinyl-CoA + 2,3,4,5-Tetrahydrodipicolinate + H2O <=> CoA + N-Succinyl-2-L-amino-6-oxoheptanedioate (R04365, EC 2.3.1.117). Catalysed by 2,3,4,5-tetrahydropyridine-2,6-dicarboxylate N-succinyltransferase: ICDCCJ07001_1517.
(6) N-Succinyl-2-L-amino-6-oxoheptanedioate <=> N-Succinyl-LL-2,6-diaminoheptanedioate. N-Succinyl-LL-2,6-diaminoheptanedioate + 2-Oxoglutarate <=> N-Succinyl-2-L-amino-6-oxoheptanedioate + L-Glutamate (R04475, EC 2.6.1.17). Catalysed by acetylornithine/N-succinyldiaminopimelate aminotransferase: ICDCCJ07001_210.
(7) N-Succinyl-LL-2,6-diaminoheptanedioate <=> LL-2,6-Diaminoheptanedioate. N-Succinyl-LL-2,6-diaminoheptanedioate + H2O <=> Succinate + LL-2,6-Diaminoheptanedioate (R02734, EC 3.5.1.18). Catalysed by succinyl-diaminopimelate desuccinylase: ICDCCJ07001_1010.
(8) LL-2,6-Diaminoheptanedioate <=> meso-2,6-Diaminoheptanedioate. Reaction R02735. No gene is listed for this step.
(9) meso-2,6-Diaminoheptanedioate <=> L-Lysine. meso-2,6-Diaminoheptanedioate <=> L-Lysine + CO2 (R00451, EC 4.1.1.20). Catalysed by diaminopimelate decarboxylase: ICDCCJ07001_286.

## Heme biosynthesis, plants and bacteria, glutamate => heme (module M00121, partly present)
(1) L-Glutamate <=> L-Glutamyl-tRNA(Glu). tRNA(Glu) + L-Glutamate + ATP <=> L-Glutamyl-tRNA(Glu) + Diphosphate + AMP (R05578, EC 6.1.1.17, 6.1.1.24). Catalysed by glutamyl-tRNA synthetase: ICDCCJ07001_1236; nondiscriminating glutamyl-tRNA synthetase: ICDCCJ07001_810.
(2) L-Glutamyl-tRNA(Glu) <=> (S)-4-Amino-5-oxopentanoate. L-Glutamyl-tRNA(Glu) + NADPH + H+ <=> (S)-4-Amino-5-oxopentanoate + tRNA(Glu) + NADP+ (R04109, EC 1.2.1.70). Catalysed by glutamyl-tRNA reductase: ICDCCJ07001_488.
(3) (S)-4-Amino-5-oxopentanoate <=> 5-Aminolevulinate. 5-Aminolevulinate <=> (S)-4-Amino-5-oxopentanoate (R02272, EC 5.4.3.8). Catalysed by glutamate-1-semialdehyde 2,1-aminomutase: ICDCCJ07001_818.
(4) 5-Aminolevulinate <=> Porphobilinogen. 2 5-Aminolevulinate <=> Porphobilinogen + 2 H2O (R00036, EC 4.2.1.24). Catalysed by porphobilinogen synthase: ICDCCJ07001_953.
(5) Porphobilinogen <=> Hydroxymethylbilane. 4 Porphobilinogen + H2O <=> Hydroxymethylbilane + 4 Ammonia (R00084, EC 2.5.1.61). Catalysed by hydroxymethylbilane synthase: ICDCCJ07001_491.
(6) Hydroxymethylbilane <=> Uroporphyrinogen III. Hydroxymethylbilane <=> Uroporphyrinogen III + H2O (R03165, EC 4.2.1.75). Catalysed by uroporphyrinogen-III synthase: ICDCCJ07001_1039.
(7) Uroporphyrinogen III <=> Coproporphyrinogen III. Uroporphyrinogen III <=> Coproporphyrinogen III + 4 CO2 (R03197, EC 4.1.1.37). Catalysed by uroporphyrinogen decarboxylase: ICDCCJ07001_1191.
(8) Coproporphyrinogen III <=> Protoporphyrinogen IX. Coproporphyrinogen III + 2 S-Adenosyl-L-methionine <=> Protoporphyrinogen IX + 2 CO2 + 2 L-Methionine + 2 5'-Deoxyadenosine (R06895, EC 1.3.98.3). Catalysed by oxygen-independent coproporphyrinogen III oxidase: ICDCCJ07001_950.
(9) Protoporphyrinogen IX <=> Protoporphyrin. Protoporphyrinogen IX + 3 Acceptor <=> Protoporphyrin + 3 Reduced acceptor (R12605, EC 1.3.99.-). Catalysed by protoporphyrinogen IX oxidase: ICDCCJ07001_330.
(10) Protoporphyrin <=> Heme. Reaction R00310. No gene is listed for this step.

## Riboflavin biosynthesis, plants and bacteria, GTP => riboflavin/FMN/FAD (module M00125, partly present)
(1) GTP <=> 2,5-Diamino-6-(5-phospho-D-ribosylamino)pyrimidin-4(3H)-one. GTP + 4 H2O <=> Formate + 2,5-Diamino-6-(5-phospho-D-ribosylamino)pyrimidin-4(3H)-one + 2 Orthophosphate (R00425, EC 3.5.4.25). Catalysed by GTP cyclohydrolase II: ICDCCJ07001_954; 3,4-dihydroxy 2-butanone 4-phosphate synthase / GTP cyclohydrolase II: ICDCCJ07001_520.
(2) 2,5-Diamino-6-(5-phospho-D-ribosylamino)pyrimidin-4(3H)-one <=> 5-Amino-6-(5'-phosphoribosylamino)uracil. 2,5-Diamino-6-(5-phospho-D-ribosylamino)pyrimidin-4(3H)-one + H2O <=> 5-Amino-6-(5'-phosphoribosylamino)uracil + Ammonia (R03459, EC 3.5.4.26). Catalysed by diaminohydroxyphosphoribosylaminopyrimidine deaminase / 5-amino-6-(5-phosphoribosylamino)uracil reductase: ICDCCJ07001_1537.
(3) 5-Amino-6-(5'-phosphoribosylamino)uracil <=> 5-Amino-6-(5'-phospho-D-ribitylamino)uracil. 5-Amino-6-(5'-phospho-D-ribitylamino)uracil + NADP+ <=> 5-Amino-6-(5'-phosphoribosylamino)uracil + NADPH + H+ (R03458, EC 1.1.1.193). Catalysed by diaminohydroxyphosphoribosylaminopyrimidine deaminase / 5-amino-6-(5-phosphoribosylamino)uracil reductase: ICDCCJ07001_1537.
(4) 5-Amino-6-(5'-phospho-D-ribitylamino)uracil <=> 5-Amino-6-(1-D-ribitylamino)uracil. Reaction R07280. No gene is listed for this step.
(5) New starting compound: D-Ribulose 5-phosphate <=> L-3,4-Dihydroxybutan-2-one 4-phosphate. D-Ribulose 5-phosphate <=> L-3,4-Dihydroxybutan-2-one 4-phosphate + Formate (R07281, EC 4.1.99.12). Catalysed by 3,4-dihydroxy 2-butanone 4-phosphate synthase / GTP cyclohydrolase II: ICDCCJ07001_520.
(6) 5-Amino-6-(1-D-ribitylamino)uracil + L-3,4-Dihydroxybutan-2-one 4-phosphate <=> 6,7-Dimethyl-8-(D-ribityl)lumazine. 5-Amino-6-(1-D-ribitylamino)uracil + L-3,4-Dihydroxybutan-2-one 4-phosphate <=> 6,7-Dimethyl-8-(D-ribityl)lumazine + 2 H2O + Orthophosphate (R04457, EC 2.5.1.78). Catalysed by 6,7-dimethyl-8-ribityllumazine synthase: ICDCCJ07001_350.
(7) 6,7-Dimethyl-8-(D-ribityl)lumazine <=> Riboflavin. 2 6,7-Dimethyl-8-(D-ribityl)lumazine <=> Riboflavin + 5-Amino-6-(1-D-ribitylamino)uracil (R00066, EC 2.5.1.9). Catalysed by riboflavin synthase: ICDCCJ07001_1166.
(8) Riboflavin <=> FMN. ATP + Riboflavin <=> ADP + FMN (R00549, EC 2.7.1.26). Catalysed by riboflavin kinase / FMN adenylyltransferase: ICDCCJ07001_537.
(9) FMN <=> FAD. ATP + FMN <=> Diphosphate + FAD (R00161, EC 2.7.7.2). Catalysed by riboflavin kinase / FMN adenylyltransferase: ICDCCJ07001_537.

## Glycolysis (Embden-Meyerhof pathway), glucose => pyruvate (module M00001, partly present)
(1) alpha-D-Glucose <=> alpha-D-Glucose 6-phosphate. Reaction R01786 or R02189 or R09085. No gene is listed for this step.
(2) alpha-D-Glucose 6-phosphate <=> D-Fructose 6-phosphate (R13199, EC 5.3.1.9). Catalysed by glucose-6-phosphate isomerase: ICDCCJ07001_1454.
(3) D-Fructose 6-phosphate <=> D-Fructose 1,6-bisphosphate. Reaction R00756 or R05805. No gene is listed for this step.
(4) D-Fructose 1,6-bisphosphate <=> Glycerone phosphate + D-Glyceraldehyde 3-phosphate. Reaction R01068 (ICDCCJ07001_544), as in step 7 of module M00003.
(5) Glycerone phosphate <=> D-Glyceraldehyde 3-phosphate. Reaction R01015 (ICDCCJ07001_1332), as in step 6 of module M00003.
(6) D-Glyceraldehyde 3-phosphate <=> 3-Phospho-D-glyceroyl phosphate. Reaction R01061 (ICDCCJ07001_1334), as in step 5 of module M00003.
(7) 3-Phospho-D-glyceroyl phosphate <=> 3-Phospho-D-glycerate. Reaction R01512 (ICDCCJ07001_1333), as in step 4 of module M00003.
(8) 3-Phospho-D-glycerate <=> 2-Phospho-D-glycerate. Reaction R01518 (ICDCCJ07001_400), as in step 3 of module M00003.
